One subsystem of Latilactobacillus_curvatus_ELA204093_testmultiplegenomes (TheMEMOLab/SalmonMicrobialGenomeAtlas_SMGA), a genome-scale metabolic model of Latilactobacillus curvatus: 4 reactions and 1 gene.

1. fumarate reductase
   Fumarate + Menaquinol 8 -> Menaquinone 8 + Succinate  (cytosol)

2. fumarate reductase, EC 1.3.99.1
   2-Demethylmenaquinol 8 + Fumarate -> 2-Demethylmenaquinone 8 + Succinate  (cytosol)

3. fumarate reductase
   Fumarate + Ubiquinol-8 -> Ubiquinone-8 + Succinate  (cytosol)

4. malic enzyme (NAD), EC 1.1.1.38, 1.1.1.39
   L-malate + NAD+ -> CO2 + NADH + Pyruvate  (cytosol)
   Genes: Latilactobacillus_curvatus_ELA204093__testmultiplegenomes.RAST.CDS.824

Subsystem: Citric acid cycle